1776391.3 (emmamglass/ProbioticsAndWomensHealth): Taurine and hypotaurine metabolism
Organism: Romboutsia timonensis
3 reactions and 3 genes.
The model file names no subsystems; reactions are grouped by the subsystem or pathway that their identifiers have in BiGG, VMH, KEGG or MetaCyc, so a group may be only a fragment of its pathway.
The model names genes by KEGG entries, such as psor:RSJ16_15095. These are probably homologs, not this organism's own genes.

1. Acetyl-Coa:Phosphate Acetyltransferase (rxn34298_c), EC 2.3.1.8
   Phosphate + Acetyl-CoA <-> Acetylphosphate + CoA  (cytosol)
   Genes: psor:RSJ16_15095

2. Acetate Kinase (Ec:2.7.2.1) (rxn34299_c), EC 2.7.2.15
   ATP + Acetate <-> ADP + Acetylphosphate  (cytosol)
   Genes: psor:RSJ16_14655

3. (5-L-Glutamyl)-Peptide:Taurine 5-Glutamyltransferase (rxn06025_c), EC 2.3.2.2
   (5-L-Glutamyl)-peptide + Taurine <-> 5-Glutamyl-taurine + Peptide  (cytosol)
   Genes: hpaz:K756_11830